One subsystem of filtered-Reactions.tbl (DriesClose/Validation-PaRMMoSaHN), a genome-scale metabolic model of an organism or community that the file does not name: 24 reactions and 6 genes.

reaction | equation | compartment | EC | gene rule | PMID
L-Leucine:2-oxoglutarate aminotransferase | 2-Oxoglutarate + L-Leucine <=> L-Glutamate + 4MOP | cytosol | 2.6.1.42 | HFBJIN_05660 | -
L-Valine:2-oxoglutarate aminotransferase | 2-Oxoglutarate + L-Valine <=> L-Glutamate + 3-Methyl-2-oxobutanoate | cytosol | 2.6.1.42 | HFBJIN_05660 | -
L-Isoleucine:2-oxoglutarate aminotransferase | 2-Oxoglutarate + L-Isoleucine <=> L-Glutamate + 3MOP | cytosol | 2.6.1.42 | HFBJIN_05660 | -
Butyryl-[acyl-carrier protein]:malonyl-CoA C-acyltransferase(decarboxylating, oxoacyl- and enoyl-reducing) | H+ + NADH + But-2-enoyl-[acyl-carrier protein] => NAD + Butyryl-ACP | cytosol | 1.3.1.9 | HFBJIN_10850 or HFBJIN_10905 | -
butyryl-[acyl-carrier protein]:malonyl-[acyl-carrier-protein] C-acyltransferase (decarboxylating) | H+ + Butyryl-ACP + Malonyl-acyl-carrierprotein- => CO2 + 3-Oxohexanoyl-[acp] + ACP | cytosol | 2.3.1.179, 2.3.1.41 | HFBJIN_05810 or HFBJIN_05830 or HFBJIN_10905 or HFBJIN_20365 | -
Tetradecanoyl-[acyl-carrier protein]:malonyl-CoA C-acyltransferase(decarboxylating, oxoacyl- and enoyl-reducing) | H+ + NADH + (2E)-Tetradecenoyl-[acp] => NAD + Myristoyl-ACP | cytosol | 1.3.1.9 | HFBJIN_10850 or HFBJIN_10905 | -
Tetradecanoyl-[acyl-carrier protein]:malonyl-[acyl-carrier-protein] C-acyltransferase (decarboxylating) | H+ + Myristoyl-ACP + Malonyl-acyl-carrierprotein- => CO2 + 3-oxohexadecanoyl-acp + ACP | cytosol | 2.3.1.179, 2.3.1.41 | HFBJIN_05810 or HFBJIN_05830 or HFBJIN_10905 or HFBJIN_20365 | -
Dodecanoyl-[acyl-carrier protein]:malonyl-CoA C-acyltransferase(decarboxylating, oxoacyl- and enoyl-reducing) | H+ + NADH + (2E)-Dodecenoyl-[acp] => NAD + Dodecanoyl-ACP | cytosol | 1.3.1.9 | HFBJIN_10850 or HFBJIN_10905 | -
dodecanoyl-[acyl-carrier-protein]:malonyl-[acyl-carrier-protein] C-acyltransferase (decarboxylating) | H+ + Dodecanoyl-ACP + Malonyl-acyl-carrierprotein- => CO2 + 3-oxotetradecanoyl-acp + ACP | cytosol | 2.3.1.179, 2.3.1.41 | HFBJIN_05810 or HFBJIN_05830 or HFBJIN_10905 or HFBJIN_20365 | -
Octanoyl-[acyl-carrier protein]:malonyl-CoA C-acyltransferase(decarboxylating, oxoacyl- and enoyl-reducing) | H+ + NADH + (2E)-Octenoyl-[acp] => NAD + Octanoyl-ACP | cytosol | 1.3.1.9 | HFBJIN_10850 or HFBJIN_10905 | -
Octanoyl-[acyl-carrier protein]:malonyl-[acyl-carrier-protein] C-acyltransferase (decarboxylating) | H+ + Octanoyl-ACP + Malonyl-acyl-carrierprotein- => CO2 + 3-oxodecanoyl-acp + ACP | cytosol | 2.3.1.179, 2.3.1.41 | HFBJIN_05810 or HFBJIN_05830 or HFBJIN_10905 or HFBJIN_20365 | -
Hexanoyl-[acyl-carrier protein]:malonyl-CoA C-acyltransferase(decarboxylating, oxoacyl- and enoyl-reducing) | H+ + NADH + (2E)-Hexenoyl-[acp] => NAD + Hexanoyl-ACP | cytosol | 1.3.1.9 | HFBJIN_10850 or HFBJIN_10905 | -
hexanoyl-[acyl-carrier protein]:malonyl-[acyl-carrier-protein] C-acyltransferase (decarboxylating) | H+ + Hexanoyl-ACP + Malonyl-acyl-carrierprotein- => CO2 + 3-oxooctanoyl-acp + ACP | cytosol | 2.3.1.179, 2.3.1.41 | HFBJIN_05810 or HFBJIN_05830 or HFBJIN_10905 or HFBJIN_20365 | -
Decanoyl-[acyl-carrier protein]:malonyl-CoA C-acyltransferase(decarboxylating, oxoacyl- and enoyl-reducing) | H+ + NADH + (2E)-Decenoyl-[acp] => NAD + Decanoyl-ACP | cytosol | 1.3.1.9 | HFBJIN_10850 or HFBJIN_10905 | -
Decanoyl-[acyl-carrier protein]:malonyl-[acyl-carrier-protein] C-acyltransferase (decarboxylating) | H+ + Decanoyl-ACP + Malonyl-acyl-carrierprotein- => CO2 + 3-oxododecanoyl-acp + ACP | cytosol | 2.3.1.179, 2.3.1.41 | HFBJIN_05810 or HFBJIN_05830 or HFBJIN_10905 or HFBJIN_20365 | -
Hexadecanoyl-[acyl-carrier protein]:malonyl-CoA C-acyltransferase(decarboxylating, oxoacyl- and enoyl-reducing) | H+ + NADH + (2E)-Hexadecenoyl-[acp] => NAD + hexadecanoyl-acp | cytosol | 1.3.1.9 | HFBJIN_10850 or HFBJIN_10905 | -
Acyl-[acyl-carrier-protein]:malonyl-[acyl-carrier-protein] C-acyltransferase (decarboxylating) | H+ + Malonyl-acyl-carrierprotein- + Acetyl-ACP => CO2 + Acetoacetyl-ACP + ACP | cytosol | 2.3.1.179, 2.3.1.41 | HFBJIN_05810 or HFBJIN_05830 or HFBJIN_10905 or HFBJIN_20365 | -
acyl-[acyl-carrier-protein]:NAD+ oxidoreductase | H+ + NADH + trans-2,3-Dehydroacyl-[acyl-carrier protein] => NAD + Acyl-[acyl-carrier protein] | cytosol | 1.3.1.9 | HFBJIN_10850 | -
rxn07579 | H+ + NADH + (2E)-Octadecenoyl-[acp] => NAD + Stearoyl-[acyl-carrier protein] | cytosol | 1.3.1.9 | HFBJIN_10850 | -
enoyl-[acyl-carrier-protein] reductase (NADH) (n-C12:1) | H+ + NADH + trans-3-cis-5-dodecenoyl-[acyl-carrier protein] <=> NAD + cis-dodec-5-enoyl-[acyl-carrier protein] | cytosol | 1.3.1.9 | HFBJIN_10850 | -
enoyl-[acyl-carrier-protein] reductase (NADH) (n-C14:1) | H+ + NADH + trans-3-cis-7-myristoleoyl-[acyl-carrier protein] <=> NAD + Tetradecenoyl-ACP | cytosol | 1.3.1.9 | HFBJIN_10850 | -
trans hexadecenoyl-[acp] reductase | H+ + NADH + (2E)-Hexadecenoyl-[acp] => NAD + Palmitoyl-ACP | cytosol | 1.3.1.9 | HFBJIN_10850 | -
enoyl-[acyl-carrier-protein] reductase (NADH) (n-C16:1) | H+ + NADH + trans-3-cis-9-palmitoleoyl-[acyl-carrier protein] <=> NAD + Hexadecenoyl-ACP | cytosol | 1.3.1.9 | HFBJIN_10850 | -
enoyl-[acyl-carrier-protein] reductase (NADH) (n-C18:1) | H+ + NADH + trans-3-cis-11-vacceoyl-[acyl-carrier protein] <=> NAD + Octadecenoyl-ACP | cytosol | 1.3.1.9 | HFBJIN_10850 | -

Genes: HFBJIN_05660, HFBJIN_10850, HFBJIN_10905, HFBJIN_05810, HFBJIN_05830, HFBJIN_20365

Subsystem: even iso-branched-chain fatty acid biosynthesis